Lactobacillus rhamnosus strain BPL15 (Tjmoutinho/Lactobacillus): Fatty acid biosynthesis
Organism: Lacticaseibacillus rhamnosus
12 reactions and 5 genes.
The model file names no subsystems; reactions are grouped by the subsystem or pathway that their identifiers have in BiGG, VMH, KEGG or MetaCyc, so a group may be only a fragment of its pathway.

1. [Acyl-carrier-protein] acetyltransferase (rxn05458_c)
   CoA + H+ + hexadecanoyl-acp <=> Palmitoyl-CoA + ACP  (cytosol)
   Genes: 47715__SBML_DOTwSBML_DOT__peg_._1650

2. Malonyl-CoA:[acyl-carrier-protein] S-malonyltransferase (rxn05465_c), EC 2.3.1.39, 2.3.1.85, 2.3.1.86
   H+ + Malonyl-CoA + ACP <=> CoA + Malonyl-acyl-carrierprotein-  (cytosol)
   Genes: 47715__SBML_DOTwSBML_DOT__peg_._1650

3. butyryl-[acyl-carrier protein]:malonyl-[acyl-carrier-protein] C-acyltransferase (decarboxylating) (rxn05346_c), EC 2.3.1.179, 2.3.1.180, 2.3.1.41
   Butyryl-ACP + Malonyl-acyl-carrierprotein- => CO2 + 3-Oxohexanoyl-[acp] + ACP  (cytosol)
   Genes: 47715__SBML_DOTwSBML_DOT__peg_._1647 and 47715__SBML_DOTwSBML_DOT__peg_._1652

4. acetyl-CoA:[acyl-carrier-protein] S-acetyltransferase (rxn05349_c), EC 2.3.1.179, 2.3.1.180, 2.3.1.38
   Acetyl-CoA + ACP <=> CoA + Acetyl-ACP  (cytosol)
   Genes: 47715__SBML_DOTwSBML_DOT__peg_._1647 and 47715__SBML_DOTwSBML_DOT__peg_._1652

5. Acyl-[acyl-carrier-protein]:malonyl-[acyl-carrier-protein] C-acyltransferase (decarboxylating) (rxn05347_c), EC 2.3.1.179, 2.3.1.180, 2.3.1.41
   Malonyl-acyl-carrierprotein- + Acetyl-ACP => CO2 + Acetoacetyl-ACP + ACP  (cytosol)
   Genes: 47715__SBML_DOTwSBML_DOT__peg_._1647 and 47715__SBML_DOTwSBML_DOT__peg_._1652

6. hexanoyl-[acyl-carrier protein]:malonyl-[acyl-carrier-protein] C-acyltransferase (decarboxylating) (rxn05350_c), EC 2.3.1.179, 2.3.1.180, 2.3.1.41
   H+ + Hexanoyl-ACP + Malonyl-acyl-carrierprotein- => CO2 + 3-oxooctanoyl-acp + ACP  (cytosol)
   Genes: 47715__SBML_DOTwSBML_DOT__peg_._1647 and 47715__SBML_DOTwSBML_DOT__peg_._1652

7. Decanoyl-[acyl-carrier protein]:malonyl-[acyl-carrier-protein] C-acyltransferase (decarboxylating) (rxn05348_c), EC 2.3.1.179, 2.3.1.180, 2.3.1.41
   Decanoyl-ACP + Malonyl-acyl-carrierprotein- => CO2 + 3-oxododecanoyl-acp + ACP  (cytosol)
   Genes: 47715__SBML_DOTwSBML_DOT__peg_._1647 and 47715__SBML_DOTwSBML_DOT__peg_._1652

8. dodecanoyl-[acyl-carrier-protein]:malonyl-[acyl-carrier-protein] C-acyltransferase (decarboxylating) (rxn05345_c), EC 2.3.1.179, 2.3.1.180, 2.3.1.41
   Dodecanoyl-ACP + Malonyl-acyl-carrierprotein- => CO2 + 3-oxotetradecanoyl-acp + ACP  (cytosol)
   Genes: 47715__SBML_DOTwSBML_DOT__peg_._1647 and 47715__SBML_DOTwSBML_DOT__peg_._1652

9. Tetradecanoyl-[acyl-carrier protein]:malonyl-[acyl-carrier-protein] C-acyltransferase (decarboxylating) (rxn05344_c), EC 2.3.1.179, 2.3.1.180, 2.3.1.41
   Myristoyl-ACP + Malonyl-acyl-carrierprotein- => CO2 + 3-oxohexadecanoyl-acp + ACP  (cytosol)
   Genes: 47715__SBML_DOTwSBML_DOT__peg_._1647 and 47715__SBML_DOTwSBML_DOT__peg_._1652

10. Octanoyl-[acyl-carrier protein]:malonyl-[acyl-carrier-protein] C-acyltransferase (decarboxylating) (rxn05343_c), EC 2.3.1.179, 2.3.1.180, 2.3.1.41
   Octanoyl-ACP + Malonyl-acyl-carrierprotein- => CO2 + 3-oxodecanoyl-acp + ACP  (cytosol)
   Genes: 47715__SBML_DOTwSBML_DOT__peg_._1647 and 47715__SBML_DOTwSBML_DOT__peg_._1652

11. Palmitate:CoA ligase (AMP-forming) (rxn00947_c), EC 6.2.1.3
   ATP + CoA + Palmitate => PPi + AMP + H+ + Palmitoyl-CoA  (cytosol)
   Genes: 47715__SBML_DOTwSBML_DOT__peg_._1313

12. Acetyl-CoA:carbon-dioxide ligase (ADP-forming) (rxn00533_c), EC 6.4.1.2
   ATP + Acetyl-CoA + H2CO3 <=> ADP + Phosphate + H+ + Malonyl-CoA  (cytosol)
   Genes: 47715__SBML_DOTwSBML_DOT__peg_._1851

Genes: 47715__SBML_DOTwSBML_DOT__peg_._1647, 47715__SBML_DOTwSBML_DOT__peg_._1652, 47715__SBML_DOTwSBML_DOT__peg_._1650, 47715__SBML_DOTwSBML_DOT__peg_._1313, 47715__SBML_DOTwSBML_DOT__peg_._1851